AGORA2 Lactobacillus paracasei Zhang: Flavonoid, isoflavonoid, and polyphenol metabolism
Organism: Lactobacillus paracasei Zhang
17 reactions and 19 genes.
Reactions are grouped by the subsystem they have in other AGORA2 strains.

1. S-Adenosyl-L-methionine:zymosterol C-methyltransferase (AMZMT)
   S-Adenosyl-L-methionine + zymosterol ⇌ S-Adenosyl-L-homocysteine + Fecosterol + H+  (cytoplasm)
   Genes: WP_003579091.1 or LCAZH_RS06630

2. S-Adenosyl-L-methionine: Cycloartenol Methyltransferase (CARTNLMT)
   S-Adenosyl-L-methionine + Cycloartenol ⇌ 24-Methylenecycloartanol + S-Adenosyl-L-homocysteine + H+  (cytoplasm)
   Genes: LCAZH_RS06630 or WP_003579091.1

3. S-Adenosyl-L-methionine:5,7,4-trihydroxyflavone 4-O-methyltransferase (SMTHFMT)
   S-Adenosyl-L-methionine + Apigenin ⇌ Acacetin + S-Adenosyl-L-homocysteine + H+  (cytoplasm)
   Genes: LCAZH_RS09845 or WP_003580332.1

4. Deoxylimonate A-ring-lactonohydrolase (DOLH)
   Deoxylimonate + H2O ⇌ Deoxylimononic acid D-ring-lactone + H+  (cytoplasm)
   Genes: WP_003594062.1

5. hydroxycinnamoyl-CoA:anthocyanidin 3,5-diglucoside 5-O-glucoside-6-O-hydroxycinnamoyltransferase (HCCOAHCLT)
   Caffeoyl-CoA + Pelargonidin 3,5-di-beta-D-glucoside ⇌ CoA + H+ + Pelargonidin 3-glucoside 5-caffeoylglucoside  (cytoplasm)
   Genes: LCAZH_RS12060

6. hydroxycinnamoyl-CoA:anthocyanidin 3,5-diglucoside 5-O-glucoside-6-O-hydroxycinnamoyltransferase (HCCOAHCMLT)
   Caffeoyl-CoA + Delphinidin 3,5-diglucoside ⇌ CoA + Delphinidin 3-glucoside 5-caffoyl-glucoside + H+  (cytoplasm)
   Genes: LCAZH_RS12060

7. hydroxycinnamoyl-CoA:anthocyanidin 3,5-diglucoside 5-O-glucoside-6-O-hydroxycinnamoyltransferase (HCCOAHCT)
   4-coumaroyl-CoA(4-) + Pelargonidin 3,5-di-beta-D-glucoside ⇌ Pelargonidin 3-O-beta-D-glucoside 5-O-(6-coumaroyl-beta-D-glucoside) + CoA  (cytoplasm)
   Genes: LCAZH_RS12060

8. hydroxycinnamoyl-CoA:anthocyanidin 3,5-diglucoside 5-O-glucoside-6-O-hydroxycinnamoyltransferase (HCLCOAHCT)
   4-coumaroyl-CoA(4-) + Delphinidin 3,5-diglucoside ⇌ Delphinidin 3-O-beta-D-glucoside 5-O-(6-coumaroyl-beta-D-glucoside) + CoA  (cytoplasm)
   Genes: LCAZH_RS12060

9. hydroxycinnamoyl-CoA:anthocyanidin 3,5-diglucoside 5-O-glucoside-6-O-hydroxycinnamoyltransferase (HCMLCOAHCLT)
   Caffeoyl-CoA + Cyanin ⇌ Cyanidin 3-glucoside 5-caffeoylglucoside + CoA + H+  (cytoplasm)
   Genes: LCAZH_RS12060

10. hydroxycinnamoyl-CoA:anthocyanidin 3,5-diglucoside 5-O-glucoside-6-O-hydroxycinnamoyltransferase (HCMLCOAHCT)
   4-coumaroyl-CoA(4-) + Cyanin ⇌ Cyanidin 3-O-beta-D-glucoside 5-O-(6-coumaroyl-beta-D-glucoside) + CoA  (cytoplasm)
   Genes: LCAZH_RS12060

11. (R)-mandelate:NAD+ 2-oxidoreductase (MNDLTOR)
   NAD+ + (R)-Mandelate ⇌ Benzoylformate + H+ + NADH  (cytoplasm)
   Genes: WP_003562670.1 or LCAZH_RS00735

12. (R)-(+)-Citronellal:NAD+ Oxidoreductase (RCTRNLOR)
   H2O + NAD+ + (R)-(+)-Citronellal ⇌ Citronellate + 2 H+ + NADH  (cytoplasm)
   Genes: WP_003562670.1 or LCAZH_RS00735

13. (S)-(-)-Citronellal:NAD+ Oxidoreductase (SCTRNLOR)
   H2O + NAD+ + (S)-3,7-Dimethyloct-6-enal ⇌ Citronellate + 2 H+ + NADH  (cytoplasm)
   Genes: LCAZH_RS00735 or WP_003562670.1

14. thiomorpholine-3-carboxylate:NADP+ 5,6-oxidoreductase (TMCOR)
   NADP+ + Thiomorpholine 3-carboxylate ⇌ 3,4-Dehydrothiomorpholine-3-carboxylate + H+ + NADPH  (cytoplasm)
   Genes: WP_003564934.1

15. thiomorpholine-3-carboxylate:NAD+ 5,6-oxidoreductase (TMRPNCOR)
   NAD+ + Thiomorpholine 3-carboxylate ⇌ 3,4-Dehydrothiomorpholine-3-carboxylate + H+ + NADH  (cytoplasm)
   Genes: WP_003564934.1

16. violaxanthin-neoxanthin isomerase (epoxide-opening) (VXNTHNNI)
   Violaxanthin ⇌ Neoxanthin  (cytoplasm)
   Genes: LCAZH_RS10970 or WP_003567833.1 or WP_003565038.1 or WP_013245665.1 or WP_003570958.1 or WP_003565202.1 or WP_003566320.1 or WP_013246019.1 or LCAZH_RS09965 or WP_013245807.1

17. violaxanthin-neoxanthin isomerase (epoxide-opening) (VXTHNNXI)
   9-cis-Neoxanthin ⇌ 9-cis-Violaxanthin  (cytoplasm)
   Genes: LCAZH_RS09965 or WP_013245807.1 or WP_013246019.1 or WP_003566320.1 or WP_003565202.1 or LCAZH_RS10970 or WP_013245665.1 or WP_003570958.1 or WP_003565038.1 or WP_003567833.1